One subsystem of AGORA2 Pseudomonas fluorescens Q8r1 96, a genome-scale metabolic model of Pseudomonas fluorescens Q8r1 96, version 2.01: 35 reactions and 53 genes.
Reactions are grouped by the subsystem they have in other AGORA2 strains.

1. trans-4-Hydroxy-L-proline 2-epimerase, EC 5.1.1.8
   trans-4-hydroxy-L-proline <-> cis-4-Hydroxy-D-proline  (cytoplasm)
   Genes: PFLQ8_RS12500
   MetaNetX MNXR85052

2. cis-4-Hydroxy-D-proline:oxygen oxidoreductase (deaminating), EC 1.4.3.3
   cis-4-Hydroxy-D-proline + O2 -> 1-Pyrroline-4-hydroxy-2-carboxylate + Hydrogen peroxide + H+  (cytoplasm)
   Genes: PFLQ8_RS12495
   MetaNetX MNXR5468

3. 1-Pyrroline-4-hydroxy-2-carboxylate aminohydrolase (decyclizing), EC 3.5.4.22
   1-Pyrroline-4-hydroxy-2-carboxylate + H2O + H+ <-> 2,5-Dioxopentanoate + Ammonium  (cytoplasm)
   Genes: PFLQ8_RS12445
   MetaNetX MNXR93752

4. 5-deoxyadenosine nuclosidase
   5-Deoxyadenosine + H2O -> 5-deoxyribose + Adenine  (cytoplasm)

5. Trans-aconitate methyltransferase, EC 2.1.1.144
   trans-Aconitate + S-Adenosyl-L-methionine -> E-3-carboxy-2-pentenedioate 6-methyl ester + S-Adenosyl-L-homocysteine  (cytoplasm)
   Genes: PFLQ8_RS08985
   MetaNetX MNXR441

6. acetylornithine transaminase, EC 2.6.1.11
   N(2)-acetyl-L-ornithine + 2-Oxoglutarate <-> 2-acetamido-5-oxopentanoate + L-glutamate  (cytoplasm)
   Genes: 1038923.3.2530_7.peg or 1038923.3.5206_7.peg
   MetaNetX MNXR30610

7. glutamate 5-kinase, EC 2.7.2.11
   ATP + L-glutamate -> ADP + L-Glutamate 5-phosphate  (cytoplasm)
   Genes: 1038923.3.4938.peg
   MetaNetX MNXR32778

8. Glutamate-5-semialdehyde dehydrogenase, reversible, EC 1.2.1.41
   L-Glutamate 5-phosphate + H+ + NADPH <-> L-Glutamate 5-semialdehyde + NADP+ + phosphate  (cytoplasm)
   Genes: 1038923.3.5049.peg
   MetaNetX MNXR2454

9. ornithine transacetylase, EC 2.3.1.35
   N(2)-acetyl-L-ornithine + L-glutamate <-> N-acetyl-L-glutamate(2-) + Ornithine  (cytoplasm)
   Genes: 1038923.3.2693_17.peg or 1038923.3.2856_17.peg or 1038923.3.3519_17.peg or 1038923.3.3777_17.peg or 1038923.3.5531_17.peg
   MetaNetX MNXR32051

10. acetylglutamate kinase, EC 2.7.2.8
   N-acetyl-L-glutamate(2-) + ATP -> N-acetyl-L-gamma-glutamyl phosphate(3-) + ADP  (cytoplasm)
   Genes: 1038923.3.4490_19_1.peg
   MetaNetX MNXR382

11. ornithine cyclodeaminase, EC 4.3.1.12
   Ornithine -> Ammonium + L-proline  (cytoplasm)
   Genes: 1038923.3.2145.peg or 1038923.3.2887.peg or 1038923.3.4698.peg
   MetaNetX MNXR83536

12. L-ProlineNADP+ 5-oxidoreductase, EC 1.5.1.2
   NADP+ + L-proline <-> 1-Pyrroline-5-carboxylate + 2 H+ + NADPH  (cytoplasm)
   Genes: PFLQ8_RS10340 or PFLQ8_RS01705
   MetaNetX MNXR7299

13. L-ProlineNAD+ 5-Oxidoreductase, EC 1.5.1.2, 1.5.99.8
   NAD+ + L-proline -> 1-Pyrroline-5-carboxylate + 2 H+ + NADH  (cytoplasm)
   Genes: PFLQ8_RS10340 or PFLQ8_RS01705
   Rhea 14108; KEGG R01248; MetaNetX MNXR102303

14. Proline Dehydrogenase, EC 1.5.-.-, 1.5.99.8
   FAD + L-proline -> 1-Pyrroline-5-carboxylate + FADH2 + H+  (cytoplasm)
   Genes: PFLQ8_RS25720
   KEGG R10507; MetaNetX MNXR103187

15. Adenosylmethionine Decarboxylase, EC 4.1.1.50
   S-Adenosyl-L-methionine + H+ -> S-Adenosylmethioninamine + CO2  (cytoplasm)
   Rhea 15984; KEGG R00178; MetaNetX MNXR95455

16. allophanate hydrolase, EC 3.5.1.54
   Allophanate + H2O + 3 H+ -> 2 CO2 + 2 Ammonium  (cytoplasm)
   Genes: PFLQ8_RS21550 or (PFLQ8_RS21190 and PFLQ8_RS21185)
   MetaNetX MNXR81667

17. amidase, EC 3.5.1.4
   4-Guanidinobutanamide + H2O -> 4-Guanidinobutanoate + Ammonium  (cytoplasm)
   Genes: PFLQ8_RS23360 or PFLQ8_RS10035 or PFLQ8_RS02505
   MetaNetX MNXR81677

18. amidase, EC 3.5.1.4
   H2O + 2-Phenylacetamide -> Ammonium + phenylacetate  (cytoplasm)
   Genes: PFLQ8_RS02505 or PFLQ8_RS10035 or PFLQ8_RS23360
   MetaNetX MNXR81678

19. amidase, EC 3.5.1.4
   Acetamide + H2O -> Acetate + Ammonium  (cytoplasm)
   Genes: PFLQ8_RS10035 or PFLQ8_RS23360 or PFLQ8_RS02505
   MetaNetX MNXR81680

20. amidase, EC 3.5.1.4
   Acrylamide + H2O -> acrylate + Ammonium  (cytoplasm)
   Genes: PFLQ8_RS10035 or PFLQ8_RS23360 or PFLQ8_RS02505
   MetaNetX MNXR81681

21. Arginine deiminase, EC 3.5.3.6
   L-arginine + H2O -> L-citrulline + Ammonium  (cytoplasm)
   Genes: PFLQ8_RS22130
   MetaNetX MNXR81722

22. arginine decarboxylase, EC 4.1.1.19
   L-arginine + H+ -> agmatinium(2+) + CO2  (cytoplasm)
   Genes: PFLQ8_RS24855
   MetaNetX MNXR778

23. Agmantine deiminase, EC 3.5.3.12
   agmatinium(2+) + H2O -> N-Carbamoylputrescine + Ammonium  (cytoplasm)
   Genes: PFLQ8_RS26560
   MetaNetX MNXR81576

24. Arginine succinyltransferase, EC 2.3.1.109
   L-arginine + Succinyl-CoA -> CoA + H+ + N2-Succinyl-L-arginine  (cytoplasm)
   Genes: PFLQ8_RS18545 or PFLQ8_RS06925
   MetaNetX MNXR879

25. Succinylarginine dihydrolase, EC 2.6.1.69
   2 H2O + 2 H+ + N2-Succinyl-L-arginine -> CO2 + 2 Ammonium + N2-Succinyl-L-ornithine  (cytoplasm)
   Genes: PFLQ8_RS06935
   MetaNetX MNXR84149

26. Succinylornithine transaminase, EC 2.6.1.81
   2-Oxoglutarate + N2-Succinyl-L-ornithine -> L-glutamate + N2-Succinyl-L-glutamate 5-semialdehyde  (cytoplasm)
   Genes: PFLQ8_RS06915 or PFLQ8_RS13225
   MetaNetX MNXR32423

27. Succinylglutamic semialdehyde dehydrogenase, EC 1.2.1.71
   H2O + NAD+ + N2-Succinyl-L-glutamate 5-semialdehyde -> 2 H+ + NADH + N2-Succinyl-L-glutamate  (cytoplasm)
   Genes: PFLQ8_RS06930
   MetaNetX MNXR4831

28. Succinylglutamate desuccinylase, EC 3.5.1.96
   H2O + N2-Succinyl-L-glutamate -> L-glutamate + Succinate  (cytoplasm)
   Genes: PFLQ8_RS06945
   MetaNetX MNXR32394

29. Carbamate kinase, EC 2.7.2.2
   ATP + CO2 + Ammonium <-> ADP + Carbamoyl phosphate + 2 H+  (cytoplasm)
   Genes: PFLQ8_RS22140
   MetaNetX MNXR81878

30. L-Erythro-4-Hydroxyglutamate:2-Oxoglutarate Aminotransferase, EC 2.6.1.1
   2-Oxoglutarate + erythro-4-hydroxy-L-glutamate(1-) -> 4-hydroxy-2-oxoglutarate(2-) + L-glutamate  (cytoplasm)
   Genes: PFLQ8_RS20855 or PFLQ8_RS08010 or PFLQ8_RS07640 or PFLQ8_RS05060 or PFLQ8_RS12515 or PFLQ8_RS08050 or PFLQ8_RS00415
   MetaNetX MNXR33771

31. 2-dehydro-3-deoxy-phosphogluconate aldolase, EC 4.1.2.14
   4-hydroxy-2-oxoglutarate(2-) <-> glyoxylate + Pyruvate  (cytoplasm)
   Genes: PFLQ8_RS22015 and PFLQ8_RS22015
   MetaNetX MNXR1487

32. methylthioadenosine nucleosidase, EC 3.2.2.16
   5-Methylthioadenosine + H2O -> 5-Methylthio-D-ribose + Adenine  (cytoplasm)
   MetaNetX MNXR3638

33. 5-Methylthioribose-1-Phosphate Isomerase, EC 5.3.1.23
   5-Methylthio-5-deoxy-D-ribose 1-phosphate <-> 5-Methylthio-5-deoxy-D-ribulose 1-phosphate  (cytoplasm)
   Genes: PFLQ8_RS20355
   Rhea 19992; KEGG R04420; MetaNetX MNXR101759

34. Proline dehydrogenase (trans-4-Hydroxy-L-proline), EC 1.5.99.8
   trans-4-hydroxy-L-proline + FAD <-> L-1-Pyrroline-3-hydroxy-5-carboxylate + FADH2 + H+  (cytoplasm)
   Genes: PFLQ8_RS25720
   MetaNetX MNXR85051

35. urease, EC 3.5.1.5
   H2O + 2 H+ + Urea -> CO2 + 2 Ammonium  (cytoplasm)
   Genes: (PFLQ8_RS25090 and PFLQ8_RS25070 and PFLQ8_RS25085) or (PFLQ8_RS25160 and PFLQ8_RS25170 and PFLQ8_RS25065 and PFLQ8_RS25165)
   MetaNetX MNXR84402

Genes: PFLQ8_RS12445, PFLQ8_RS12500, PFLQ8_RS12495, 1038923.3.4490_19_1.peg, PFLQ8_RS08985, 1038923.3.2530_7.peg, 1038923.3.5206_7.peg, PFLQ8_RS26560, PFLQ8_RS21550, PFLQ8_RS21190, PFLQ8_RS21185, PFLQ8_RS23360, PFLQ8_RS10035, PFLQ8_RS02505, PFLQ8_RS22130, PFLQ8_RS24855, PFLQ8_RS18545, PFLQ8_RS06925, PFLQ8_RS22140, PFLQ8_RS22015, PFLQ8_RS20855, PFLQ8_RS08010, PFLQ8_RS07640, PFLQ8_RS05060, PFLQ8_RS12515, PFLQ8_RS08050, PFLQ8_RS00415, 1038923.3.5049.peg, 1038923.3.4938.peg, PFLQ8_RS20355, 1038923.3.2145.peg, 1038923.3.2887.peg, 1038923.3.4698.peg, 1038923.3.2693_17.peg, 1038923.3.2856_17.peg, 1038923.3.3519_17.peg, 1038923.3.3777_17.peg, 1038923.3.5531_17.peg, PFLQ8_RS10340, PFLQ8_RS01705, PFLQ8_RS25720, PFLQ8_RS06935, PFLQ8_RS06945, PFLQ8_RS06930, PFLQ8_RS06915, PFLQ8_RS13225, PFLQ8_RS25090, PFLQ8_RS25070, PFLQ8_RS25085, PFLQ8_RS25160, PFLQ8_RS25170, PFLQ8_RS25065, PFLQ8_RS25165

Subsystem: Arginine and proline metabolism